Mus musculus (BaloniLab/iMiceBrain): N-glycan metabolism
Organism: Mus musculus
6 reactions and 6 genes.

- Diphosphate + Trans,Trans,Cis-Geranylgeranyl Diphosphate <-> Farnesyl Diphosphate + Dimethylallyl Diphosphate in the cytoplasm. (2E, 6E)-Farnesyl Diphosphate Synthase, encoded by Ggps1 or Fdps.
- 20 Proton + Dehydrodolichol Diphosphate, Human Liver Homolog -> Dolichol Diphosphate, Human Liver Homolog in the cytoplasm. HMR 7255, no gene assigned.
- Water + 0.1 Dolichol Diphosphate, Human Liver Homolog -> Proton + Orthophosphate + 0.1 Dolichyl Phosphate in the cytoplasm. Dolichyl-Diphosphate Phosphohydrolase, encoded by Dolpp1.
- 0.1 Dolichyl Phosphate + Uridine-5'-Diphosphate-Glucose -> 0.1 Dolichyl Beta-D-Glucosyl Phosphate, Human Liver Homolog + Uridine Diphosphate in the endoplasmic_reticulum. UDPglucose:Dolichyl-Phosphate Beta-D-Glucosyltransferase, encoded by Alg5.
- Uridine-5'-Diphosphate-N-Acetyl-Alpha-D-Glucosamine + ((N-Acetyl-D-Glucosaminyl)5-(Alpha-D-Mannosyl)2-Beta-D-Mannosyl-Diacetylchitobiosyl)-L-Asparagine (Protein) -> Proton + Uridine Diphosphate + (GlcNAc)6 (Man)3 (Asn)1 in the Golgi. HMR 7328, encoded by Mgat5.
- Uridine-5'-Diphosphate-N-Acetyl-Alpha-D-Glucosamine + (GlcNAc)6 (Man)3 (Asn)1 -> Proton + Uridine Diphosphate + (GlcNAc)7 (Man)3 (Asn)1 in the Golgi. Alpha-1, 6-Mannosyl-Glycoprotein 4-Beta-N-Acetylglucosaminyltransferase, encoded by Mgat4c.

Genes: Ggps1, Fdps, Dolpp1, Alg5, Mgat5, Mgat4c